Methionine metabolism in Acinetobacter baumannii strain 1096997.4
Subsystem of iCN718 strain model 1096997.4, a genome-scale metabolic model of Acinetobacter baumannii strain 1096997.4. It holds 11 reactions and 11 genes.

1. Cystathionine b-lyase (CYSTL), EC 4.4.1.8
   L-Cystathionine + H2O -> L-Homocysteine + Ammonium + Pyruvate  (cytosol)
   Genes: ABAYE0405

2. Methionine synthase (METS), EC 2.1.1.13
   5-Methyltetrahydrofolate + L-Homocysteine <-> H+ + L-Methionine + 5,6,7,8-Tetrahydrofolate  (cytosol)
   Genes: ABAYE2822

3. Methionyl-tRNA synthetase (METTRS), EC 6.1.1.10
   ATP C10H12N5O13P3 + L-Methionine + TRNA(Met) -> AMP C10H12N5O7P + L-Methionyl-tRNA (Met) + Diphosphate  (cytosol)
   Genes: metG

4. Methionyl-tRNA formyltransferase (FMETTRS), EC 2.1.2.9
   10-Formyltetrahydrofolate + L-Methionyl-tRNA (Met) -> N-Formylmethionyl-tRNA + H+ + 5,6,7,8-Tetrahydrofolate  (cytosol)
   Genes: ABAYE0022

5. Methionine adenosyltransferase (METAT), EC 2.5.1.6
   ATP C10H12N5O13P3 + H2O + L-Methionine -> S-Adenosyl-L-methionine + Phosphate + Diphosphate  (cytosol)
   Genes: ABAYE2118

6. MS_1
   H+ + L-Homocysteine + 5 Methyltetrahydropteroyltri L glutamate C25H36N8O12 <-> Tetrahydropteroyltri L glutamate C24H34N8O12 + L-Methionine  (cytosol)
   Genes: glyA

7. O succinylhomoserine lyase  H2S (SHSL2), EC 2.5.1.-, 2.5.1.48
   Hydrogen sulfide + O-Succinyl-L-homoserine <-> L-Homocysteine + Succinate  (cytosol)
   Genes: ABAYE1970

8. O-aceytlhomoserine thiol lyase (AHSERL2_1)
   O Acetyl L homoserine C6H11NO4 + Hydrogen sulfide <-> Acetate + L-Homocysteine  (cytosol)
   Genes: ABAYE0264

9. HCYSS2
   O Acetyl L homoserine C6H11NO4 + Reduced thioredoxin + Thiosulfate <-> Acetate + H+ + L-Homocysteine + Sulfite + Oxidized thioredoxin  (cytosol)
   Genes: ABAYE0264

10. S-adenosylhomocysteine nucleosidase (AHCYSNS), EC 3.2.2.9
   S-Adenosyl-L-homocysteine + H2O <-> Adenine + S-Ribosyl-L-homocysteine  (cytosol)
   Genes: ABAYE3028 or ABAYE3846

11. Homoserine O trans acetylase (HSERTA), EC 2.3.1.31
   Acetyl-CoA + L-Homoserine <-> O Acetyl L homoserine C6H11NO4 + CoA  (cytosol)
   Genes: ABAYE3293

Genes: ABAYE0405, ABAYE2822, metG, ABAYE0022, ABAYE2118, ABAYE3028, ABAYE3846, ABAYE3293, ABAYE1970, ABAYE0264, glyA